Pathway: Nitrotoluene degradation - Streptomyces sp. Go40/10
KEGG pathway stgo00633
Organism: Streptomyces sp. Go40/10 (Prokaryotes > Bacteria > Actinomycetota > Streptomyces)
The steps and any description are KEGG's general ones. This genome's genes are matched to them by orthology.
Only part of this genome's gene assignments is listed here.
Class: Metabolism > Xenobiotics biodegradation and metabolism

[Reactions]
- 2,4-Diamino-6-nitrotoluene <=> 2,4-Diamino-6-hydroxylaminotoluene (R08034, EC 1.12.99.6). Catalysed by hydrogenase large subunit: KBP30_04090; hydrogenase small subunit: KBP30_04085.
